Valine, leucine and isoleucine biosynthesis in an organism or community that the file does not name
Subsystem of reconstructor (mishakula-group/BioEMMA_article), a genome-scale metabolic model of an organism or community that the file does not name. It holds 17 reactions and 20 genes.
The model file names no subsystems; reactions are grouped by the subsystem or pathway that their identifiers have in BiGG, VMH, KEGG or MetaCyc, so a group may be only a fragment of its pathway.

1. Valine--Pyruvate Aminotransferase (rxn29946_c), EC 2.6.1.66
   L-Valine + Pyruvate <-> 3-Methyl-2-oxobutanoate + L-Alanine  (cytosol)
   Genes: eco:b2290 or eco:b3572 or lhk:LHK_02491

2. 2-Isopropylmalate Synthase (rxn30151_c), EC 2.3.3.13, 4.1.3.12
   H2O + Acetyl-CoA + 3-Methyl-2-oxobutanoate -> CoA + H+ + 2-Isopropylmalate  (cytosol)
   Genes: eco:b0074 or cbe:Cbei_2175 or rto:RTO_21930

3. Isopropylmalate Isomerase (rxn27543_c), EC 4.2.1.33
   2-Isopropylmalate <-> 2-Isopropylmaleate + H2O  (cytosol)
   Genes: eco:b0072 or eco:b0071

4. Isopropylmalate Isomerase (rxn33015_c), EC 4.2.1.33
   3-Isopropylmalate <-> H2O + 2-Isopropylmaleate  (cytosol)
   Genes: eco:b0072 or eco:b0071

5. (R)-2-Methylmalate Hydro-Lyase (rxn32196_c), EC 4.2.1.35
   D-Citramalate <-> H2O + Citraconate  (cytosol)
   Genes: eco:b0072 or eco:b0071

6. 2-methylmaleate hydratase (rxn33387_c)
   Citraconate + H2O <-> D-erythro-3-Methylmalate  (cytosol)
   Genes: eco:b0072 or eco:b0071

7. (2R,3S)-3-methylmalate:NAD+ oxidoreductase (rxn32091_c), EC 1.1.1.85
   NAD + D-erythro-3-Methylmalate -> NADH + CO2 + 2-Oxobutyrate  (cytosol)
   Genes: eco:b0073

8. Acetolactate Synthase (rxn27667_c), EC 2.2.1.6
   Pyruvate + H+ + 2-Oxobutyrate <-> CO2 + 2-Aceto-2-hydroxybutanoate  (cytosol)
   Genes: eco:b0078 or eco:b0077 or eco:b3769 or eco:b3671 or msa:Mycsm_04004 or eco:b3670 or rub:GBA63_11955 or eoi:ECO111_4594 or edj:ECDH1ME8569_3648

9. (S)-2-Aceto-2-hydroxybutanoate:NADP+ oxidoreductase (isomerizing) (rxn32798_c), EC 1.1.1.86, 5.4.99.3
   2-Aceto-2-hydroxybutanoate <-> (R)-3-Hydroxy-3-methyl-2-oxopentanoate  (cytosol)
   Genes: eco:b3774

10. (R)-2,3-Dihydroxy-3-methylpentanoate:NADP+ oxidoreductase (rxn31982_c), EC 1.1.1.86
   2,3-Dihydroxy-3-methylvalerate + NADP <-> NADPH + H+ + (R)-3-Hydroxy-3-methyl-2-oxopentanoate  (cytosol)
   Genes: eco:b3774

11. (S)-2-acetolactate pyruvate-lyase (carboxylating) (rxn30334_c), EC 2.2.1.6, 4.1.3.18
   2 Pyruvate + H+ -> CO2 + (2S)-2-hydroxy-2-methyl-3-oxobutanoate  (cytosol)
   Genes: eco:b0078 or eco:b0077 or eco:b3769 or eco:b3671 or msa:Mycsm_04004 or eco:b3670 or rub:GBA63_11955 or eoi:ECO111_4594 or edj:ECDH1ME8569_3648

12. (R)-2,3-Dihydroxy-3-methylbutanoate:NADP+ oxidoreductase (isomerizing) (rxn35351_c), EC 1.1.1.86
   NADPH + H+ + (2S)-2-hydroxy-2-methyl-3-oxobutanoate <-> (2R)-2,3-dihydroxy-3-methylbutanoate + NADP  (cytosol)
   Genes: eco:b3774

13. (R)-2,3-Dihydroxy-3-methylbutanoate hydro-lyase (rxn35527_c), EC 4.2.1.9
   (2R)-2,3-dihydroxy-3-methylbutanoate -> H2O + 3-Methyl-2-oxobutanoate  (cytosol)
   Genes: eco:b3771

14. (S)-2-Acetolactate methylmutase (rxn32500_c), EC 1.1.1.86, 5.4.99.3
   (2S)-2-hydroxy-2-methyl-3-oxobutanoate <-> 2-Oxo-3-hydroxyisovalerate  (cytosol)
   Genes: eco:b3774

15. (R)-2,3-Dihydroxy-3-methylbutanoate:NADP+ oxidoreductase (rxn31783_c), EC 1.1.1.86
   NADP + 2,3-Dihydroxy-isovalerate <-> NADPH + H+ + 2-Oxo-3-hydroxyisovalerate  (cytosol)
   Genes: eco:b3774

16. (2R,3S)-3-isopropylmalate:NAD+ oxidoreductase (rxn37956_c), EC 1.1.1.85
   NAD + 3-Isopropylmalate <-> 2-isopropyl-3-oxosuccinate + NADH + H+  (cytosol)
   Genes: eco:b0073

17. Dihydroxy-Acid Dehydratase (rxn27818_c), EC 4.2.1.9
   2,3-Dihydroxy-3-methylvalerate -> H2O + 3MOP  (cytosol)
   Genes: eco:b3771

Genes: eco:b2290, eco:b3572, lhk:LHK_02491, eco:b0072, eco:b0071, eco:b0078, eco:b0077, eco:b3769, eco:b3671, msa:Mycsm_04004, eco:b3670, rub:GBA63_11955, eoi:ECO111_4594, edj:ECDH1ME8569_3648, eco:b0073, eco:b0074, cbe:Cbei_2175, rto:RTO_21930, eco:b3774, eco:b3771